One subsystem of Fischerella-sp-NIES-3754 (paromita98/RECONSTRUCTION-OF-GENOME-SCALE-METABOLIC-MODEL), a genome-scale metabolic model of an organism or community that the file does not name: 18 reactions and 4 genes.

1. (S)-malate:NAD+ oxidoreductase, EC 1.1.1.37
   NAD + L-Malate <=> H+ + NADH + Oxaloacetate  (cytosol)
   Genes: NZ_AP017305_1_1055208_1056068
   KEGG R00342; MetaNetX MNXR101439

2. (S)-malate hydro-lyase (fumarate-forming), EC 4.2.1.2
   L-Malate <=> H2O + Fumarate  (cytosol)
   Genes: NZ_AP017305_1_2090462_2089098
   KEGG R01082; MetaNetX MNXR99705

3. fumarate reductase, EC 1.3.5.1
   Fumarate + Menaquinol 8 => Succinate + Menaquinone 8  (cytosol)

4. Succinate:CoA ligase (ADP-forming), EC 6.2.1.5
   ATP + CoA + Succinate <=> Phosphate + ADP + Succinyl-CoA  (cytosol)
   KEGG R00405; MetaNetX MNXR104635

5. fumarate reductase complex (i.e. FRD, involved in anaerobic respiration, repressed in aerobic respiration), EC 1.3.5.1
   Succinate + Ubiquinone-8 => Fumarate + Ubiquinol-8  (cytosol)
   Genes: NZ_AP017305_1_199129_200775

6. fumarate reductase, EC 1.3.5.1
   Fumarate + 2-Demethylmenaquinol 8 => Succinate + 2-Demethylmenaquinone 8  (cytosol)

7. Succinic dehydrogenase, EC 1.3.5.1
   Succinate + Ubiquinone-6 => Fumarate + Ubiquinol-6  (cytosol)
   Genes: NZ_AP017305_1_199129_200775

8. succinate dehydrogenase (menaquinol 7:0 proton), EC 1.3.5.1
   Fumarate [cytosol] + mql7 [extracellular space] <=> Succinate [cytosol] + Menaquinone 7 [extracellular space]

9. succinate dehydrogenase (methylmenaquinol 7: 0proton), EC 1.3.5.1
   Fumarate [cytosol] + methymenaquinol 7 [extracellular space] => Succinate [cytosol] + methylmenaquinone 7 [extracellular space]

10. citrate hydroxymutase, EC 4.2.1.3, 4.2.1.4
   Citrate <=> Isocitrate  (cytosol)
   Genes: NZ_AP017305_1_3653534_3656254
   KEGG R01324; MetaNetX MNXR95384

11. isocitrate hydro-lyase (cis-aconitate-forming), EC 4.2.1.3, 4.2.1.4
   Isocitrate <=> H2O + cis-Aconitate  (cytosol)
   Genes: NZ_AP017305_1_3653534_3656254
   KEGG R01900; MetaNetX MNXR95387

12. citrate hydro-lyase (cis-aconitate-forming), EC 4.2.1.3, 4.2.1.4
   Citrate <=> H2O + cis-Aconitate  (cytosol)
   Genes: NZ_AP017305_1_3653534_3656254
   KEGG R01325; MetaNetX MNXR95386

13. isocitrate hydro-lyase (cis-aconitate-forming), EC 4.2.1.3, 4.2.1.4
   D-threo-Isocitric acid <=> H2O + cis-Aconitate  (cytosol)
   Genes: NZ_AP017305_1_3653534_3656254

14. isocitrate hydro-lyase (cis-aconitate-forming), EC 4.2.1.3, 4.2.1.4
   D-erythro-Isocitric acid <=> H2O + cis-Aconitate  (cytosol)
   Genes: NZ_AP017305_1_3653534_3656254

15. Itaconate:CoA ligase (ADP-forming), EC 6.2.1.5
   H+ + ATP + CoA + Itaconate <=> Phosphate + ADP + Itaconyl-CoA  (cytosol)
   KEGG R02404; MetaNetX MNXR100884

16. pyruvate ferredoxin oxidoreductase, EC 1.2.7.1
   H+ + CO2 + Acetyl-CoA + 2 Reducedferredoxin <=> Pyruvate + CoA + 2 Oxidizedferredoxin  (cytosol)

17. citrate hydroxymutase, EC 4.2.1.3, 4.2.1.4
   Citrate <=> D-threo-Isocitric acid  (cytosol)
   Genes: NZ_AP017305_1_3653534_3656254

18. citrate hydroxymutase, EC 4.2.1.3, 4.2.1.4
   Citrate <=> D-erythro-Isocitric acid  (cytosol)
   Genes: NZ_AP017305_1_3653534_3656254

Genes: NZ_AP017305_1_1055208_1056068, NZ_AP017305_1_2090462_2089098, NZ_AP017305_1_3653534_3656254, NZ_AP017305_1_199129_200775

Subsystem: reductive TCA cycle II